2702.164 (emmamglass/Gardnerella_Pangenome): Valine, leucine and isoleucine degradation
Organism: Gardnerella vaginalis
4 reactions and 3 genes.
The model file names no subsystems; reactions are grouped by the subsystem or pathway that their identifiers have in BiGG, VMH, KEGG or MetaCyc, so a group may be only a fragment of its pathway.
Gene identifiers with a prefix, such as gvh:HMPREF9231_0304, appear to be sequence matches in KEGG and can belong to other species.

- Propionyl-CoA + ATP + H2CO3 → D-methylmalonyl-CoA + ADP + Phosphate + H+ in the cytosol. Propionyl-Coa Carboxylase (EC 6.4.1.3), encoded by gvh:HMPREF9231_0304 or gvg:HMPREF0421_21230.
- 2-Oxoglutarate + L-Valine ⇌ L-Glutamate + 3-Methyl-2-oxobutanoate in the cytosol. Valine Transaminase (EC 2.6.1.42, 2.6.1.6), encoded by gva:HMPREF0424_0858.
- L-Isoleucine + 2-Oxoglutarate ⇌ 3MOP + L-Glutamate in the cytosol. Isoleucine Transaminase (EC 2.6.1.42), encoded by gva:HMPREF0424_0858.
- 2-Oxoglutarate + L-Leucine ⇌ 4MOP + L-Glutamate in the cytosol. BRANCHED-CHAINAMINOTRANSFERLEU-RXN (EC 2.6.1.42, 2.6.1.6, 2.6.1.67), encoded by gva:HMPREF0424_0858.